# Chloroalkane and chloroalkene degradation - Saccharolobus islandicus L.D.8.5
KEGG pathway sii00625
Organism: Saccharolobus islandicus L.D.8.5 (Prokaryotes > Archaea > Thermoproteota > Saccharolobus)
Derived from the reference map by orthology, which does not show that the pathway is active here.
Only part of this genome's gene assignments is listed here.
Class: Metabolism > Xenobiotics biodegradation and metabolism

Reactions
  Chloroacetic acid => Glycolate. Chloroacetic acid + H2O <=> Glycolate + Hydrochloric acid (R05287, EC 3.8.1.2). Catalysed by 2-haloacid dehalogenase: LD85_1189.
  trans-3-Chloro-2-propene-1-ol => trans-3-Chloroallyl aldehyde. trans-3-Chloro-2-propene-1-ol + NAD+ <=> trans-3-Chloroallyl aldehyde + NADH + H+ (R05233, EC 1.1.1.1). Catalysed by alcohol dehydrogenase, propanol-preferring: LD85_0297, LD85_0423, LD85_0979.
  cis-3-Chloro-2-propene-1-ol => cis-3-Chloroallyl aldehyde. cis-3-Chloro-2-propene-1-ol + NAD+ <=> cis-3-Chloroallyl aldehyde + NADH + H+ (R05234, EC 1.1.1.1). Catalysed by alcohol dehydrogenase, propanol-preferring: LD85_0297, LD85_0423, LD85_0979.
